Galactose metabolism in Streptococcus agalactiae CCUG 37736
Subsystem of AGORA2 Streptococcus agalactiae CCUG 37736, a genome-scale metabolic model of Streptococcus agalactiae CCUG 37736, version 2.01. It holds 9 reactions and 10 genes.

reaction | equation | compartment | EC | gene rule | PMID
2-dehydro-3-deoxy-6-phosphogalactonate aldolase | 2-Dehydro-3-deoxy-D-galactonate 6-phosphate <=> Glyceraldehyde 3-phosphate + Pyruvate | cytosol | 4.1.2.21 | WP_000358072.1 or SAG0059_RS117850 | -
Tagatose-bisphosphate aldolase | D-Tagatose 1,6-biphosphate <=> Dihydroxyacetone phosphate + Glyceraldehyde 3-phosphate | cytosol | 4.1.2.40 | SAG0059_RS116550 | -
galactose-6-phosphate isomerase | 6-Phospho-D-galactose <=> D-Tagatose 6-phosphate | cytosol | 5.3.1.26 | SAG0059_RS01000000120905 or SAG0059_RS114285 | -
Galactokinase | ATP + D-Galactose => ADP + D-galactopyranose 1-phosphate + proton | cytosol | 2.7.1.6 | - | -
Galactose-1-Phosphate Uridylyltransferase | D-galactopyranose 1-phosphate + proton + UTP <=> Diphosphate + UDP-D-galactose(2-) | cytosol | 2.7.7.10, 2.7.7.64 | SAG0059_RS118525 | -
UDPglucose 4-Epimerase | UDPglucose <=> UDP-D-galactose(2-) | cytosol | 5.1.3.2 | SAG0059_RS114840 | -
UDPglucose-Hexose-1-Phosphate Uridylyltransferase | D-galactopyranose 1-phosphate + UDPglucose <=> D-Glucose 1-phosphate + UDP-D-galactose(2-) | cytosol | 2.7.7.12 | - | -
UTP-Glucose-1-Phosphate Uridylyltransferase | D-Glucose 1-phosphate + proton + UTP <=> Diphosphate + UDPglucose | cytosol | 2.7.7.9 | SAG0059_RS118225 or galU [WP_000868271.1] | -
1,4-Lactone hydroxyacylhydrolase | 1,4-Lactone + Water <=> 4-Hydroxyacid + proton | cytosol | - | WP_000240199.1 | -

Genes: WP_000358072.1, SAG0059_RS117850, SAG0059_RS01000000120905, SAG0059_RS114285, SAG0059_RS118525, SAG0059_RS118225, galU, WP_000240199.1, SAG0059_RS116550, SAG0059_RS114840